AGORA2 Bacteroides ureolyticus DSM 20703: genome-scale metabolic model of Bacteroides ureolyticus DSM 20703 (version 2.01)
AGORA2 reconstructs the metabolism of human-associated microbes: drafts from KBase/ModelSEED refined with the DEMETER pipeline (Heinken et al. 2023, PMID 36658342).

The model has 1035 reactions, 992 metabolites and 490 genes. Metabolites by compartment: cytosol 798, extracellular space 97, periplasm 97.

Subsystems (reactions, genes):
- Transport, periplasmatic: 192, 0
- Exchange/demand reaction: 111, 96
- Fatty acid synthesis: 102, 7
- Glycerophospholipid metabolism: 96, 12
- Nucleotide interconversion: 46, 24
- Cell wall biosynthesis: 34, 20
- Lipopolysaccharide biosynthesis: 30, 10
- Folate metabolism: 29, 20
- Valine, leucine, and isoleucine metabolism: 22, 12
- Peptide metabolism: 18, 5
- Reactions with no subsystem: 18, 6
- Citric acid cycle: 15, 20
- Arginine and proline metabolism: 13, 17
- Ubiquinone and other terpenoid-quinone biosynthesis: 13, 11
- Methionine and cysteine metabolism: 13, 12
- Glycolysis/gluconeogenesis: 13, 12
- CoA synthesis: 12, 10
- Thiamine metabolism: 12, 15
- Vitamin B2 metabolism: 12, 11
- Glycine, serine, alanine, and threonine metabolism: 12, 12
- Purine synthesis: 11, 12
- Pyrimidine synthesis: 11, 10
- Histidine metabolism: 11, 10
- Phenylalanine metabolism: 11, 11
- Terpenoid backbone biosynthesis: 10, 6
- Aminosugar metabolism: 9, 9
- Tryptophan metabolism: 9, 9
- NAD metabolism: 9, 7
- Vitamin B6 metabolism: 8, 7
- Alanine and aspartate metabolism: 8, 10
- Pentose phosphate pathway: 8, 7
- Heme synthesis: 8, 7
- Lysine metabolism: 7, 7
- Pyruvate metabolism: 7, 8
- Urea cycle: 7, 6
- Propanoate metabolism: 6, 5
- Vitamin B12 metabolism: 6, 1
- Tyrosine metabolism: 5, 7
- Pentose and glucuronate interconversions: 5, 5
- Drug metabolism: 5, 1
- Pyrimidine catabolism: 5, 3
- Glyoxylate and dicarboxylate metabolism: 5, 6
- Glutathione metabolism: 4, 6
- Glutamate metabolism: 4, 4
- Biotin metabolism: 4, 4
- Fructose and mannose metabolism: 4, 5
- Galactose metabolism: 3, 3
- Tetrahydrobiopterin metabolism: 3, 2
- Sulfur metabolism: 3, 5
- Unassigned: 3, 2
- Purine catabolism: 2, 2
- Beta-alanine metabolism: 2, 2
- Fatty acid oxidation: 2, 3
- Nucleotide salvage pathway: 2, 2
- Cholesterol metabolism: 2, 2
- Nucleotide sugar metabolism: 2, 0
- tRNA Charging: 2, 2
- Others: 2, 2
- ROS detoxification: 2, 3
- Aminobenzoate degradation: 1, 3
- Miscellaneous: 1, 1
- Taurine and hypotaurine metabolism: 1, 1
- Oxidative phosphorylation: 1, 1
- Selenoamino acid metabolism: 1, 2

Biomass reaction biomass242: 0.0030965 10-Formyltetrahydrofolate + 0.0030965 2-Demethylmenaquinone 8 + 0.0030965 5-Methyltetrahydrofolate + 0.0030965 acyl carrier protein + 0.025011 Peptidoglycan polymer (n subunits) + 0.0030965 Adenosylcobalamin + 0.42793 L-alanine + 0.0030965 S-Adenosyl-L-methionine + 0.2467 L-arginine + 0.20083 L-asparagine + 0.20083 L-aspartate + 40.1102 ATP + 0.0030965 calcium(2+) + 0.0030965 Chloride + 0.010648 cardiolipin (tetraoctadecanoyl, n-C18:0) + 0.010648 cardiolipin (14-methyl-hexadecanoyl, anteiso-C17) + 0.010648 cardiolipin (15-methyl-hexadecanoyl, iso-C17) + 0.0030965 Coenzyme A + 0.0030965 Co2+ + 0.025011 core oligosaccharide lipid A + 0.084104 CTP + 0.0030965 Cu2+ + 0.076146 L-cysteine + 0.022781 dATP + 0.0092673 dCTP + 0.0092673 dGTP + DNA replication + 0.02504 dTDP-L-rhamnose + 0.022781 dTTP + 0.0030965 Flavin adenine dinucleotide oxidized + 0.0030965 Fe2+ + 0.0030965 Fe3+ + 0.21909 L-glutamine + 0.21909 L-glutamate + 0.50987 Glycine + 0.0030965 Reduced glutathione + 0.13541 GTP + 35.5403 Water + 0.079264 L-histidine + 0.2418 L-isoleucine + 0.0030965 potassium + 0.02504 KDO(2)-lipid IV(A) with laurate + 0.37539 L-leucine + 0.28544 L-lysine + 0.1278 L-methionine + 0.0030965 magnesium + 0.0030965 Mn2+ + 0.0030965 Menaquinone 8 + 0.0030965 Nicotinamide adenine dinucleotide + 0.0030965 Nicotinamide adenine dinucleotide phosphate + 0.010648 phosphatidylethanolamine (dioctadecanoyl, n-C18:0) + 0.010648 Phosphatidylethanolamine (14-methyl-hexadecanoyl, anteiso-C17) + 0.010648 Phosphatidylethanolamine (15-methyl-hexadecanoyl, iso-C17) + 0.010648 Phosphatidylglycerol (dioctadecanoyl, n-C18:0) + 0.010648 Phosphatidylglycerol (14-methyl-hexadecanoyl, anteiso-C17) + 0.010648 Phosphatidylglycerol (15-methyl-hexadecanoyl, iso-C17) + 0.15452 L-phenylalanine + 0.0030965 Protoheme + 0.18435 L-proline + Protein biosynthesis + 0.0030965 Putrescine + 0.0030965 Pyridoxal 5-phosphate + 0.0030965 Ubiquinone-8 + 0.0030965 Riboflavin + RNA transcription + 0.17946 L-serine + 0.0030965 Siroheme + 0.0030965 sulfate + 0.0030965 Spermidine + 0.0030965 5,6,7,8-Tetrahydrofolate + 0.0030965 Thiamine diphosphate + 0.21107 L-threonine + 0.047202 L-tryptophan + 0.12068 L-tyrosine + 0.025011 Undecaprenyl diphosphate + 0.090832 UTP + 0.35223 L-valine + 0.0030965 Zinc => 0.025011 Peptidoglycan polymer (n-1 subunits) + 40 ADP + 0.0030965 apoprotein + Produced biomass + 0.0030965 Cobinamide + 0.0030965 5,6-Dimethylbenzimidazole + 40 proton + 39.9969 hydrogenphosphate + 0.48461 Diphosphate